One subsystem of Result_Synechocystis_iJN678 (ankueken/SCC), a genome-scale metabolic model of Synechocystis sp. PCC 6803: 38 reactions and 38 genes.

1. deoxyadenylate kinase, EC 2.7.4.3
   ATP + dAMP ⇌ ADP + dADP  (cytosol)
   Genes: sll1815

2. nucleoside-diphosphate kinase (ATP dADP), EC 2.7.4.6
   ATP + dADP ⇌ ADP + dATP  (cytosol)
   Genes: sll1852

3. adenylate kinase, EC 2.7.4.3
   ATP + AMP ⇌ 2 ADP  (cytosol)
   Genes: sll1059

4. adenylate cyclase, EC 4.6.1.1
   ATP → Diphosphate + 3',5'-Cyclic AMP, Adenosine 3[-,5[-cyclic monophosphate, Cyclic adenylic acid  (cytosol)
   Genes: sll1161

5. ADPribose diphosphatase, EC 3.6.1.13
   H2O + ADPribose → 2 H+ + AMP + alpha-D-Ribose 5-phosphate  (cytosol)
   Genes: (sll1054) or (slr1134)

6. adenylosuccinate synthase, EC 6.3.4.4
   GTP + L-Aspartate + IMP → 2 H+ + Phosphate + N6-(1,2-Dicarboxyethyl)-AMP + GDP  (cytosol)
   Genes: sll1823

7. adenylsuccinate lyase, EC 4.3.2.2
   N6-(1,2-Dicarboxyethyl)-AMP ⇌ AMP + Fumarate  (cytosol)
   Genes: sll0421

8. adenylosuccinate lyase, EC 4.3.2.2
   (S)-2-[5-Amino-1-(5-phospho-D-ribosyl)imidazole-4-carboxamido]succinate ⇌ 5-Amino-1-(5-Phospho-D-ribosyl)imidazole-4-carboxamide + Fumarate  (cytosol)
   Genes: sll0421

9. adenine phosphoribosyltransferase, EC 2.4.2.7
   Diphosphate + 5-Amino-1-(5-Phospho-D-ribosyl)imidazole-4-carboxamide ⇌ 5-Phospho-alpha-D-ribose 1-diphosphate + C04051  (cytosol)
   Genes: sll1430

10. adenine phosphoribosyltransferase, EC 2.4.2.7
   Adenine + 5-Phospho-alpha-D-ribose 1-diphosphate → Diphosphate + AMP  (cytosol)
   Genes: sll1430

11. glutamine phosphoribosyldiphosphate amidotransferase, EC 2.4.2.14
   H2O + L-Glutamine + 5-Phospho-alpha-D-ribose 1-diphosphate → Diphosphate + L-Glutamate + 5-Phospho-beta-D-ribosylamine  (cytosol)
   Genes: sll0757

12. phosphoribosylglycinamide synthetase, EC 6.3.4.13
   ATP + Glycine + 5-Phospho-beta-D-ribosylamine → ADP + H+ + Phosphate + N1-(5-Phospho-D-ribosyl)glycinamide  (cytosol)
   Genes: slr1159

13. phosphoribosylglycinamide formyltransferase, EC 2.1.2.2
   10-Formyltetrahydrofolate + N1-(5-Phospho-D-ribosyl)glycinamide ⇌ H+ + 5,6,7,8-Tetrahydrofolate + N2-Formyl-N1-(5-phospho-D-ribosyl)glycinamide  (cytosol)
   Genes: (slr0477) or (slr0861)

14. phosphoribosylformylglycinamidine synthase, EC 6.3.5.3
   ATP + H2O + L-Glutamine + N2-Formyl-N1-(5-phospho-D-ribosyl)glycinamide → ADP + H+ + Phosphate + L-Glutamate + 2-(Formamido)-N1-(5-phospho-D-ribosyl)acetamidine  (cytosol)
   Genes: (sll1056) or (slr0520)

15. phosphoribosylaminoimidazole synthase, EC 6.3.3.1
   ATP + 2-(Formamido)-N1-(5-phospho-D-ribosyl)acetamidine → ADP + 2 H+ + Phosphate + 5-amino-1-(5-phospho-D-ribosyl)imidazole  (cytosol)
   Genes: slr0838

16. phosphoribosylaminoimidazole carboxylase, EC 4.1.1.21
   CO2 + 5-amino-1-(5-phospho-D-ribosyl)imidazole ⇌ H+ + 5-amino-1-(5-phospho-D-ribosyl)imidazole-4-carboxylate  (cytosol)
   Genes: sll0901 and sll0578

17. phosphoribosylaminoimidazolesuccinocarboxamide synthase, EC 6.3.2.6
   ATP + L-Aspartate + 5-amino-1-(5-phospho-D-ribosyl)imidazole-4-carboxylate ⇌ ADP + H+ + Phosphate + (S)-2-[5-Amino-1-(5-phospho-D-ribosyl)imidazole-4-carboxamido]succinate  (cytosol)
   Genes: slr1226

18. phosphoribosylaminoimidazolecarboxamide formyltransferase, EC 2.1.2.3
   5-Amino-1-(5-Phospho-D-ribosyl)imidazole-4-carboxamide + 10-Formyltetrahydrofolate ⇌ 5-Formamido-1-(5-phospho-D-ribosyl)imidazole-4-carboxamide + 5,6,7,8-Tetrahydrofolate  (cytosol)
   Genes: slr0597

19. IMP cyclohydrolase, EC 3.5.4.10
   H2O + IMP ⇌ 5-Formamido-1-(5-phospho-D-ribosyl)imidazole-4-carboxamide  (cytosol)
   Genes: slr0597

20. AMP nucleosidase, EC 3.2.2.4
   H2O + AMP → alpha-D-Ribose 5-phosphate + Adenine  (cytosol)

21. guanylate cyclase, EC 4.6.1.2
   GTP → Diphosphate + 3',5'-Cyclic GMP  (cytosol)
   Genes: (slr1991) or (sll0646)

22. IMP dehydrogenase, EC 1.1.1.205
   NAD+ + H2O + IMP → H+ + NADH + Xanthosine 5'-phosphate  (cytosol)
   Genes: slr1722

23. GMP synthase, EC 6.3.5.2
   ATP + H2O + L-Glutamine + Xanthosine 5'-phosphate → 2 H+ + Diphosphate + L-Glutamate + AMP + GMP  (cytosol)
   Genes: slr0213

24. guanylate kinase (GMP ATP), EC 2.7.4.8
   ATP + GMP ⇌ ADP + GDP  (cytosol)
   Genes: slr1123

25. nucleoside-diphosphate kinase (ATP GDP), EC 2.7.4.6
   ATP + GDP ⇌ ADP + GTP  (cytosol)
   Genes: sll1852

26. nucleoside-diphosphate kinase (ATP dIDP), EC 2.7.4.6
   ATP + dIDP ⇌ ADP + dITP  (cytosol)
   Genes: sll1852

27. nucleoside-diphosphate kinase (ATP IDP), EC 2.7.4.6
   ATP + IDP ⇌ ADP + ITP  (cytosol)
   Genes: sll1852

28. ribonucleoside-diphosphate reductase (ADP), EC 1.17.4.1
   ADP + Reduced thioredoxin → H2O + dADP + Oxidized thioredoxin  (cytosol)
   Genes: slr1164 and slr0591

29. ribonucleoside-diphosphate reductase (GDP), EC 1.17.4.1
   GDP + Reduced thioredoxin → H2O + dGDP + Oxidized thioredoxin  (cytosol)
   Genes: slr1164 and slr0591

30. nucleoside-diphosphate kinase (ATP dGDP), EC 2.7.4.6
   ATP + dGDP ⇌ ADP + dGTP  (cytosol)
   Genes: sll1852

31. Nucleoside triphosphate tripolyhydrolase, EC 3.1.5.1
   H2O + dGTP → Inorganic triphosphate + Deoxyguanosine  (cytosol)
   Genes: sll0398

32. urease, EC 3.5.1.5
   2 H+ + H2O + Urea → CO2 + 2 Ammonium  (cytosol)
   Genes: slr1256 and sll0420 and sll1750 and sll1639 and slr1219 and slr1899 and sll0643

33. Nucleoside triphosphate pyrophosphorylase (ctp), EC 3.6.1.19
   H2O + CTP → H+ + Diphosphate + CMP  (cytosol)
   Genes: sll1005

34. 5'-nucleotidase (CMP), EC 3.1.3.5
   H2O + CMP → Phosphate + Cytidine  (cytosol)
   Genes: (sll1108) or (sll1459)

35. Cytidine hydrolase, EC 3.2.2.8
   H2O + Cytidine → Cytosine + D-Ribose  (cytosol)

36. Nucleoside triphosphate pyrophosphorylase (gtp), EC 3.6.1.19
   H2O + GTP → H+ + Diphosphate + GMP  (cytosol)
   Genes: sll1005

37. Nucleoside triphosphate pyrophosphorylase (utp), EC 3.6.1.19
   H2O + UTP → H+ + Diphosphate + UMP  (cytosol)
   Genes: sll1005

38. 5'-nucleotidase (AMP), EC 3.1.3.5
   H2O + AMP → Phosphate + Adenosine  (cytosol)
   Genes: (sll1108) or (sll1459)

Subsystem: Purine metabolism